Xylan Metabolism in an organism or community that the file does not name
Subsystem of SRR9206471.asm1 (Gibbons-Lab/2021_microbiome_course_data), a genome-scale metabolic model of an organism or community that the file does not name. It holds 4 reactions and 2 genes.
The model file names no subsystems; reactions are grouped by the subsystem or pathway that their identifiers have in BiGG, VMH, KEGG or MetaCyc, so a group may be only a fragment of its pathway.

1. Alpha-glucuronidase, de-branching xylan
   H2O + Xylan (4 backbone units, 1 glcur side chain) <=> D-Glucuronate + Xylotetraose  (cytosol)

2. Exo-xylosidase
   3 H2O + Xylotetraose <=> 4 D-Xylose  (cytosol)
   Genes: k141_37_37 or k141_6_18

3. Exo-xylosidase
   2 H2O + Xylotriose <=> 3 D-Xylose  (cytosol)
   Genes: k141_37_37 or k141_6_18

4. Exo-xylosidase
   H2O + Xylobiose <=> 2 D-Xylose  (cytosol)
   Genes: k141_37_37 or k141_6_18

Genes: k141_37_37, k141_6_18